Lactobacillus rhamnosus R0011 (Tjmoutinho/Lactobacillus): Pantothenate and CoA biosynthesis
Organism: Lacticaseibacillus rhamnosus R0011
10 reactions and 6 genes.
The model file names no subsystems; reactions are grouped by the subsystem or pathway that their identifiers have in BiGG, VMH, KEGG or MetaCyc, so a group may be only a fragment of its pathway.

1. CoA:apo-[acyl-carrier-protein] pantetheinephosphotransferase, EC 2.7.8.-, 2.7.8.7
   CoA + apo-ACP ⇌ Adenosine 3-5-bisphosphate + ACP  (cytosol)
   Genes: 880592_._5_._peg_._2204

2. ATP:pantothenate 4'-phosphotransferase, EC 2.7.1.33
   ATP + PAN ⇌ ADP + H+ + 4-phosphopantothenate  (cytosol)
   Genes: 880592_._5_._peg_._2457 or 880592_._5_._peg_._2457

3. (R)-4'-Phosphopantothenate:L-cysteine ligase, EC 6.3.2.5
   CTP + L-Cysteine + 4-phosphopantothenate → PPi + CMP + 2 H+ + (R)-4'-Phosphopantothenoyl-L-cysteine  (cytosol)
   Genes: 880592_._5_._peg_._764

4. ATP:pantothenate 4'-phosphotransferase, EC 2.7.1.33
   ATP + N-Pantothenoylcysteine ⇌ ADP + H+ + (R)-4'-Phosphopantothenoyl-L-cysteine  (cytosol)
   Genes: 880592_._5_._peg_._2457

5. N-[(R)-4'-Phosphopantothenoyl]-L-cysteine carboxy-lyase, EC 4.1.1.36
   H+ + (R)-4'-Phosphopantothenoyl-L-cysteine → CO2 + Phosphopantetheine  (cytosol)
   Genes: 880592_._5_._peg_._764 and 880592_._5_._peg_._764

6. ATP:pantetheine-4'-phosphate adenylyltransferase, EC 2.7.7.3
   ATP + Phosphopantetheine ⇌ PPi + Dephospho-CoA  (cytosol)
   Genes: 880592_._5_._peg_._450

7. ATP:dephospho-CoA 3'-phosphotransferase, EC 2.7.1.24
   ATP + Dephospho-CoA → ADP + CoA + H+  (cytosol)
   Genes: 880592_._5_._peg_._845

8. ATP:pantothenate 4'-phosphotransferase, EC 2.7.1.33, 2.7.1.34
   ATP + Pantetheine ⇌ ADP + H+ + Phosphopantetheine  (cytosol)
   Genes: 880592_._5_._peg_._2457

9. (R)-4'-Phosphopantothenate:L-cysteine ligase, EC 6.3.2.5, 6.3.2.51
   ATP + L-Cysteine + 4-phosphopantothenate → PPi + AMP + 2 H+ + (R)-4'-Phosphopantothenoyl-L-cysteine  (cytosol)
   Genes: 880592_._5_._peg_._764

10. 5,10-Methylenetetrahydrofolate:3-methyl-2-oxobutanoate hydroxymethyltransferase, EC 2.1.2.11
   H2O + 3-Methyl-2-oxobutanoate + 5-10-Methylenetetrahydrofolate ⇌ Tetrahydrofolate + 2-Dehydropantoate  (cytosol)
   Genes: 880592_._5_._peg_._893

Genes: 880592_._5_._peg_._764, 880592_._5_._peg_._845, 880592_._5_._peg_._450, 880592_._5_._peg_._2204, 880592_._5_._peg_._2457, 880592_._5_._peg_._893